inosine-5'-phosphate biosynthesis III in Segatella copri DSM 18205
Subsystem of Generated by homology with MetaCyc database (JunGeng/Microbiota-D3), a genome-scale metabolic model of Segatella copri DSM 18205. It holds 3 reactions and 4 genes.

- IMP + H2O ⇌ 5-formamido-1-(5-phospho-D-ribosyl)-imidazole-4-carboxamide in the system. inosine monophosphate cyclohydrolase;IMP cyclohydrolase (EC 3.5.4.10), encoded by LK433_RS13640 [WP_006847876.1] or LK433_RS00245 [WP_006848783.1]. Rhea 18448; KEGG R01127.
- ATP + L-aspartate + 5-amino-1-(5-phospho-D-ribosyl)imidazole-4-carboxylate → ADP + 5'-phosphoribosyl-4-(N-succinocarboxamide)-5-aminoimidazole + H+ + phosphate in the system. phosphoribosylaminoimidazole-succinocarboxamide synthase;phosphoribosylamidoimidazole-succinocarboxamide synthetase (EC 6.3.2.6), encoded by LK433_RS06425 [WP_006847238.1]. Rhea 22628; KEGG R04591.
- 5'-phosphoribosyl-4-(N-succinocarboxamide)-5-aminoimidazole ⇌ 5-amino-1-(5-phospho-D-ribosyl)imidazole-4-carboxamide + fumarate in the system. adenylosuccinate lyase;SAICAR lyase;5'-phosphoribosyl-4-(N-succinocarboxamide)-5-aminoimidazole lyase (EC 4.3.2.2), encoded by purB [WP_006848336.1]. Rhea 23923; KEGG R04559.